# ABC transporters - Streptococcus pyogenes MGAS9429 (serotype M12)
KEGG pathway spk02010
Organism: Streptococcus pyogenes MGAS9429 (serotype M12) (Prokaryotes > Bacteria > Bacilli > Streptococcus)
Genes are placed on KEGG's reference pathway by orthology. The organism may not use every step.
Class: Environmental Information Processing > Membrane transport

Interactions and regulation (reference wiring, genes placed by orthology)
  Orthophosphate is linked to the complex of pstB/pstB2 + pstA + pstC + pstS (relation type not given).
  L-Glutamine is linked to the complex of glnQ2 + glnH (relation type not given).
  Spermidine/Putrescine is linked to the complex of potA + potB + potC + MGAS9429_Spy0948 [potD] (relation type not given).
  Fe3+ is linked to MGAS9429_Spy0903 [afuA] (relation type not given).
  L-Cystine is linked to the complex of MGAS9429_Spy1358 [tcyC] + MGAS9429_Spy0763 [tcyB]/MGAS9429_Spy1359 [tcyB] + MGAS9429_Spy0269 [tcyA]/MGAS9429_Spy0762 [tcyA] (relation type not given).
  L-Arginine/L-Lysine/L-Histidine is linked to the complex of MGAS9429_Spy0650 [artP] + artQ + artP (relation type not given).
  Maltose/Maltodextrin is linked to msmK (relation type not given).
  Betaine/Choline/L-Proline is linked to the complex of opuAA + opuABC (relation type not given).
  Betaine/Choline/L-Proline is linked to the complex of proV + MGAS9429_Spy0973 [opuC] (relation type not given).
  Galactose oligosaccharide/Cyclomaltodextrin/Maltodextrin is linked to the complex of msmK + malD + malC + malX (relation type not given).
  L-Lysine is linked to the complex of MGAS9429_Spy0237 [lysY] + MGAS9429_Spy0238 [lysX1] (relation type not given).
  Melibiose/Raffinose/Isomaltotriose is linked to msmK (relation type not given).
  Mannitol/D-Sorbitol is linked to msmK (relation type not given).
  D-Methionine is linked to the complex of MGAS9429_Spy0271 [metN] + MGAS9429_Spy0272 [metI] + MGAS9429_Spy0270 [metQ] (relation type not given).
  Sucrose/Maltose/alpha,alpha-Trehalose is linked to msmK (relation type not given).
  Aldotetraouronic acid is linked to the complex of MGAS9429_Spy1303 [lplC] + MGAS9429_Spy1304 [lplB] + MGAS9429_Spy1302 [lplA] (relation type not given).
  Oligopeptide is linked to the complex of oppF + oppD + oppC + oppB + oppA (relation type not given).
  Cellobiose is linked to msmK (relation type not given).
  alpha-1,5-L-Arabinobiose/alpha-1,5-L-Arabinotriose/alpha-1,5-L-Arabinotetraose is linked to msmK (relation type not given).
  Chitobiose is linked to msmK (relation type not given).
  D-Glucose/D-Mannose is linked to msmK (relation type not given).
  Adenosine/Inosine/Uridine is linked to the complex of MGAS9429_Spy0139 [bmpA]/MGAS9429_Spy1045 [bmpA] + MGAS9429_Spy1042 [nupC] + MGAS9429_Spy1044 [nupA] + MGAS9429_Spy1043 [nupB] (relation type not given).
  Zinc cation is linked to the complex of adcC + adcB + lmb/MGAS9429_Spy0596 [znuA] (relation type not given).
  Fe2+/Fe3+/Copper is linked to the complex of mtsB + mtsC + mtsA (relation type not given).
  Biotin is linked to MGAS9429_Spy0179 [bioY] (relation type not given).
  Biotin is linked to the complex of cbiQ/MGAS9429_Spy1525 [ecfT] + cbiO1 + MGAS9429_Spy0179 [bioY] + cbiO2 (relation type not given).

Genes
  MGAS9429_Spy0903: iron(III)-binding protein [K02012]
  MGAS9429_Spy0948: spermidine/putrescine-binding protein [K11069]
  potC (MGAS9429_Spy0947): spermidine/putrescine transport system permease protein [K11070]
  potB (MGAS9429_Spy0946): spermidine/putrescine transport system permease protein [K11071]
  potA (MGAS9429_Spy0945): spermidine/putrescine transport ATP-binding protein [K11072; EC 7.6.2.11]
  opuABC (MGAS9429_Spy0160): glycine betaine-binding protein [K02001, K02002]
  opuAA (MGAS9429_Spy0159): glycine betaine transport ATP-binding protein [K02000; EC 7.6.2.9]
  MGAS9429_Spy0973: glycine betaine transport system permease protein [K05845]
  proV (MGAS9429_Spy0972): glycine betaine transport ATP-binding protein [K05847; EC 7.6.2.9]
  msmK (MGAS9429_Spy1685): multiple sugar transport ATP-binding protein [K10112; EC 7.5.2.-]
  malX (MGAS9429_Spy1104): maltose/maltodextrin-binding protein [K15770]
  malC (MGAS9429_Spy1105): maltodextrin transport system permease protein [K15771]
  malD (MGAS9429_Spy1106): maltose transport system permease protein [K15772]
  MGAS9429_Spy1302: sugar-binding protein [K17318]
  MGAS9429_Spy1304: sugar transport system permease protein [K17319]
  MGAS9429_Spy1303: sugar transport system permease protein [K17320]
  MGAS9429_Spy0139: nucleoside-binding protein [K07335]
  MGAS9429_Spy1045: nucleoside-binding protein [K07335]
  MGAS9429_Spy1043: nucleoside transport system permease protein [K23535]
  MGAS9429_Spy1042: nucleoside transport system permease protein [K23536]
  MGAS9429_Spy1044: nucleoside transport ATP-binding protein [K23537]
  pstS (MGAS9429_Spy1059): phosphate-binding protein [K02040]
  pstC (MGAS9429_Spy1058): phosphate transport system permease protein [K02037]
  pstA (MGAS9429_Spy1057): phosphate transport system permease protein [K02038]
  pstB (MGAS9429_Spy1055): phosphate transport ATP-binding protein [K02036; EC 7.3.2.1]
  pstB2 (MGAS9429_Spy1056): phosphate transport ATP-binding protein [K02036; EC 7.3.2.1]
  glnH (MGAS9429_Spy1118): glutamine-binding protein [K10036, K10037]
  glnQ2 (MGAS9429_Spy1119): glutamine transport ATP-binding protein [K10038; EC 7.4.2.1]
  MGAS9429_Spy0269: ABC transporter substrate-binding protein [K02424]
  MGAS9429_Spy0762: cystine-binding protein [K02424]
  MGAS9429_Spy0763: cystine transport system permease protein [K10009]
  MGAS9429_Spy1359: amino acid ABC transporter permease protein [K10009]
  MGAS9429_Spy1358: amino acid transport ATP-binding protein [K10010; EC 7.4.2.1]
  MGAS9429_Spy0650: arginine-binding protein [K23059]
  artQ (MGAS9429_Spy1233): arginine transport system permease protein [K17077]
  artP (MGAS9429_Spy1232): arginine transport ATP-binding protein [K23060; EC 7.4.2.1]
  MGAS9429_Spy0238: ABC transporter amino acid-binding protein [K17073]
  MGAS9429_Spy0237: amino acid transport ATP-binding protein [K17076]
  MGAS9429_Spy0270: ABC transporter substrate-binding protein [K02073]
  MGAS9429_Spy0272: ABC transporter permease protein [K02072]
  MGAS9429_Spy0271: ABC transporter ATP-binding protein [K02071]
  oppA (MGAS9429_Spy0251): oligopeptide-binding protein [K15580]
  oppB (MGAS9429_Spy0252): oligopeptide transport system permease protein [K15581]
  oppC (MGAS9429_Spy0253): oligopeptide transport system permease protein [K15582]
  oppD (MGAS9429_Spy0254): oligopeptide transport ATP-binding protein [K15583]
  oppF (MGAS9429_Spy0255): oligopeptide transport ATP-binding protein [K10823]
  MGAS9429_Spy0596: high-affinity zinc uptake system protein znuA precursor [K09815]
  lmb (MGAS9429_Spy1717): laminin-binding surface protein [K09815]
  adcB (MGAS9429_Spy0079): high-affinity zinc uptake system membrane protein [K09816]
  adcC (MGAS9429_Spy0078): high-affinity zinc uptake system ATP-binding protein [K09817; EC 7.2.2.20]
  mtsA (MGAS9429_Spy0371): manganese-binding protein [K11704]
  mtsC (MGAS9429_Spy0373): manganese transport system membrane protein [K11705]
  mtsB (MGAS9429_Spy0372): manganese transport system ATP-binding protein [K11706]
  MGAS9429_Spy0179: BioY protein [K03523]
  MGAS9429_Spy1525: cobalt transport protein [K16785]
  cbiQ (MGAS9429_Spy1855): hyaluronan ABC exporter permease protein [K16785]
  cbiO1 (MGAS9429_Spy1857): hyaluronan ABC exporter ATP-binding protein [K16786; EC 7.-.-.-]
  cbiO2 (MGAS9429_Spy1856): hyaluronan ABC exporter ATP-binding protein [K16787; EC 7.-.-.-]
  srtE (MGAS9429_Spy0928): lantibiotic transport permease protein [K20491]
  srtG (MGAS9429_Spy0929): lantibiotic transport permease protein [K20492]
  srtF (MGAS9429_Spy0927): lantibiotic transport ATP-binding protein [K20490]
  ftsX (MGAS9429_Spy0523): cell division protein [K09811]
  ftsE (MGAS9429_Spy0522): cell division ATP-binding protein [K09812]
  MGAS9429_Spy0197: multidrug resistance ABC transporter ATP-binding and permease protein [K18891]
  MGAS9429_Spy0198: multidrug/protein/lipid ABC transporter family, ATP-binding and permease protein [K18892]
  MGAS9429_Spy0988: multidrug resistance ABC transporter ATP-binding and permease protein [K18887]
  MGAS9429_Spy0989: multidrug resistance ABC transporter ATP-binding and permease protein [K18888]
